Stanieria-Cyanosphaera (paromita98/RECONSTRUCTION-OF-GENOME-SCALE-METABOLIC-MODEL): melatonin degradation II
Organism: Stanieria cyanosphaera
18 reactions.

- H2O + O2 + Tryptamine → H2O2 + NH3 + Indoleacetaldehyde in the cytosol. Tryptamine:oxygen oxidoreductase(deaminating)(flavin-containing) (EC 1.4.3.4, 1.4.3.9), no gene assigned.
- H2O + O2 + Tyramine → H2O2 + NH3 + 4-Hydroxyphenylacetaldehyde in the cytosol. Tyramine:oxygen oxidoreductase(deaminating)(flavin-containing) (EC 1.4.3.4, 1.4.3.9), no gene assigned.
- H2O + O2 + Aminoacetone → H2O2 + NH3 + 2-Oxopropanal in the cytosol. Aminoacetone:oxygen oxidoreductase(deaminating)(flavin-containing) (EC 1.4.3.4, 1.4.3.9), no gene assigned.
- H2O + O2 + Arterenol → H2O2 + NH3 + 3,4-Dihydroxymandelaldehyde in the cytosol. 4-[(1R)-2-Amino-1-hydroxyethyl]-1,2-benzenediol:oxygen oxidoreductase(deaminating)(flavin-containing) (EC 1.4.3.4, 1.4.3.9), no gene assigned.
- H2O + O2 + Phenethylamine → H2O2 + NH3 + alpha-Tolualdehyde in the cytosol. Phenethylamine:oxygen oxidoreductase (deaminating) (EC 1.4.3.4, 1.4.3.9), no gene assigned.
- H2O + O2 + Serotonin → H2O2 + NH3 + 5-Hydroxyindoleacetaldehyde in the cytosol. 5-Hydroxytryptamine:oxygen oxidoreductase(deaminating)(flavin-containing) (EC 1.4.3.4, 1.4.3.9), no gene assigned.
- H2O + O2 + L-Adrenaline → H2O2 + 3,4-Dihydroxymandelaldehyde + Methanamine in the cytosol. 4-[(1R)-1-Hydroxy-2-(methylamino)ethyl]-1,2-benzenediol:oxygen oxidoreductase(deaminating)(flavin-containing) (EC 1.4.3.4, 1.4.3.9), no gene assigned.
- H2O + O2 + N-Acetylputrescine → H2O2 + NH3 + N4-Acetylaminobutanal in the cytosol. N-Acetylputrescine:oxygen oxidoreductase(deaminating)(flavin-containing) (EC 1.4.3.4, 1.4.3.9), no gene assigned.
- H2O + O2 + Dopamine → H2O2 + NH3 + Protocatechuatealdehyde in the cytosol. 4-(2-Aminoethyl)-1,2-benzenediol:oxygen oxidoreductase(deaminating)(flavin-containing) (EC 1.4.3.4, 1.4.3.9), no gene assigned.
- H2O + O2 + 3-Methylhistamine → H2O2 + NH3 + Methylimidazoleacetaldehyde in the cytosol. N-Methylhistamine:oxygen oxidoreductase (deaminating) (copper-containing) (EC 1.4.3.4, 1.4.3.9), no gene assigned.
- H2O + O2 + 3-Methoxytyramine → H2O2 + NH3 + 3-Methoxy-4-hydroxyphenylacetaldehyde in the cytosol. 3-Methoxytyramine:oxygen oxidoreductase (deaminating) (copper-containing) (EC 1.4.3.4, 1.4.3.9), no gene assigned.
- H2O + O2 + L-Normetanephrine → H2O2 + NH3 + 3-Methoxy-4-hydroxyphenylglycolaldehyde in the cytosol. L-Normetanephrine:oxygen oxidoreductase (deaminating) (copper-containing) (EC 1.4.3.4, 1.4.3.9), no gene assigned.
- H2O + O2 + L-Metanephrine → H2O2 + Methanamine + 3-Methoxy-4-hydroxyphenylglycolaldehyde in the cytosol. L-Metanephrine:oxygen oxidoreductase (deaminating) (flavin-containing) (EC 1.4.3.4, 1.4.3.9), no gene assigned.
- O2 + 3-Hydroxykynurenamine → H2O2 + NH3 + Quinoline-4,8-diol in the cytosol. 3-Hydroxykynurenamine:oxygen oxidoreductase(deaminating)(flavin-containing) (EC 1.4.3.4, 1.4.3.9), no gene assigned.
- O2 + 5-Hydroxykynurenamine → H2O2 + NH3 + Quinoline-4,6-diol in the cytosol. 5-Hydroxykynurenamine:oxygen oxidoreductase(deaminating)(flavin-containing) (EC 1.4.3.4, 1.4.3.9), no gene assigned.
- H2O + O2 + Didemethylcitalopram → H2O2 + NH3 + Citalopram aldehyde in the cytosol. didemethylcitalopram:oxygen oxidoreductase(deaminating)(flavin-containing) (EC 1.4.3.4, 1.4.3.9), no gene assigned.
- H2O + O2 + Citalopram → H2O2 + Citalopram aldehyde + (CH3)2NH in the cytosol. Citalopram:oxygen oxidoreductase(deaminating)(flavin-containing) (EC 1.4.3.4, 1.4.3.9), no gene assigned.
- H2O + O2 + Demethylcitalopram → H2O2 + Methanamine + Citalopram aldehyde in the cytosol. Demethylcitalopram:oxygen oxidoreductase(deaminating)(flavin-containing) (EC 1.4.3.4, 1.4.3.9), no gene assigned.